glutamine synthesis in Arabidopsis thaliana
Subsystem of ArabidopsisCoreModel (ankueken/network_reduction_by_balanced_complexes), a genome-scale metabolic model of Arabidopsis thaliana. It holds 3 reactions and 7 genes.

1. Gln synthetase, EC 6.3.1.2
   Adenosine triphosphate + Glutamate + Ammonia → Adenosine diphosphate + H+, proton + Orthophosphate + Glutamine  (cytosol)
   Genes: 8* (GSR 1 or GLN1.3 or GLN1;4 or GSR2)

2. Gln synthetase, EC 6.3.1.2
   Adenosine triphosphate + Ammonia + Glutamate → H+, proton + Adenosine diphosphate + Orthophosphate + Glutamine  (chloroplast)
   Genes: 8* (GLN1.3 or GLN1;5 or GS2)

3. Gln synthetase, EC 6.3.1.2
   Adenosine triphosphate + Ammonia + Glutamate → H+, proton + Adenosine diphosphate + Orthophosphate + Glutamine  (mitochondria)
   Genes: 8* (GS2)

Genes: 8*, GSR 1, GLN1.3, GLN1;4, GSR2, GLN1;5, GS2